Fatty Acid Degradation in an organism or community that the file does not name
Subsystem of Automatically generated model for Zebrafish-Full-wt - Zebrafish-Full-wt (SimonLammmm/ad-pd-retinoid), a genome-scale metabolic model of an organism or community that the file does not name. It holds 7 reactions.
The model file names no subsystems; reactions are grouped by the subsystem or pathway that their identifiers have in BiGG, VMH, KEGG or MetaCyc, so a group may be only a fragment of its pathway.

1. Palmitoyl-CoA:oxygen 2-oxidoreductase [mitochondria] (R739_m), EC 1.3.99.13, 1.3.99.3
   FAD [mitochondrial matrix] + Palmitoyl-CoA (n-C16:0CoA) [membrane] => FADH2 [mitochondrial matrix] + Trans-Hexadec-2-enoyl-CoA [mitochondrial matrix]

2. Palmitoyl-CoA:oxygen 2-oxidoreductase [mitochondrial inner membrane] (R740_m), EC 1.3.99.3
   FAD [mitochondrial matrix] + Palmitoyl-CoA (n-C16:0CoA) [membrane] => FADH2 [mitochondrial matrix] + Trans-Hexadec-2-enoyl-CoA [mitochondrial matrix]

3. Octanoyl-CoA:oxygen 2-oxidoreductase [mitochondria] (R1442_m), EC 1.3.99.13, 1.3.99.3
   FAD + Octanoyl-CoA (n-C8:0CoA) => FADH2 + Trans-Oct-2-enoyl-CoA  (mitochondrial matrix)

4. Lauroyl-CoA:(acceptor) 2,3-oxidoreductase [mitochondria] (ACOAD5fm), EC 1.3.99.13, 1.3.99.3
   FAD + Dodecanoyl-CoA (n-C12:0CoA) => FADH2 + Trans-Dodec-2-enoyl-CoA  (mitochondrial matrix)

5. Tetradecanoyl-CoA:(acceptor) 2,3-oxidoreductase [mitochondria] (ACOAD6fm), EC 1.3.99.13, 1.3.99.3
   FAD [mitochondrial matrix] + Tetradecanoyl-CoA (n-C14:0CoA) [membrane] => FADH2 [mitochondrial matrix] + Trans-Tetradec-2-enoyl-CoA [membrane]

6. Hexanoyl-CoA:(acceptor) 2,3-oxidoreductase [mitochondria] (ACOAD2fm), EC 1.3.99.13, 1.3.99.3, 1.3.8.1
   FAD + Hexanoyl-CoA (n-C6:0CoA) => FADH2 + Trans-Hex-2-enoyl-CoA  (mitochondrial matrix)

7. Decanoyl-CoA:(acceptor) 2,3-oxidoreductase [mitochondria] (ACOAD4fm), EC 1.3.99.13, 1.3.99.3
   FAD + Decanoyl-CoA (n-C10:0CoA) => FADH2 + Trans-Dec-2-enoyl-CoA  (mitochondrial matrix)